Pathway: Biosynthesis of amino acids - Brucella melitensis NI
KEGG pathway bmw01230
Organism: Brucella melitensis NI (Prokaryotes > Bacteria > Alphaproteobacteria > Brucella)
Projected from a reference pathway through KEGG orthologs, so not all of it need apply to this organism.
Class: Pathway map

This map presents a modular architecture of the biosynthesis pathways of twenty amino acids, which may be viewed as consisting of the core part and its extensions. The core part is the KEGG module for conversion of three-carbon compounds from glyceraldehyde-3P to pyruvate, together with the pathways around serine and glycine. This KEGG module is the most conserved one in the KEGG MODULE database and is found in almost all the completely sequenced genomes. The extensions are the pathways containing the reaction modules RM001, RM033, RM032, and RM002 for biosynthesis of branched-chain amino acids (left) and basic amino acids (bottom), and the pathways for biosynthesis of histidine and aromatic amino acids (top right). It is interesting to note that the so-called essential amino acids that cannot be synthesized in human and other organisms generally appear in these extensions. Furthermore, the bottom extension of basic amino acids appears to be most divergent containing multiple pathways for lysine biosynthesis and multiple gene sets for arginine biosynthesis.

Valine/isoleucine biosynthesis, pyruvate => valine / 2-oxobutanoate => isoleucine (module M00019, complete in this genome):
1) Pyruvate => (S)-2-Acetolactate. (S)-2-Acetolactate + CO2 <=> 2 Pyruvate (R00226, EC 2.2.1.6). Catalysed by acetolactate synthase I/II/III large subunit: BMNI_I1344, BMNI_II0886; acetolactate synthase I/III small subunit: BMNI_I1343.
2) (S)-2-Acetolactate <=> 3-Hydroxy-3-methyl-2-oxobutanoic acid (R05071, EC 1.1.1.86). Catalysed by ketol-acid reductoisomerase: BMNI_I1335.
3) 3-Hydroxy-3-methyl-2-oxobutanoic acid => (R)-2,3-Dihydroxy-3-methylbutanoate. (R)-2,3-Dihydroxy-3-methylbutanoate + NADP+ <=> 3-Hydroxy-3-methyl-2-oxobutanoic acid + NADPH + H+ (R04440, EC 1.1.1.86). Catalysed by ketol-acid reductoisomerase: BMNI_I1335.
- Alternative to steps 2-3: (S)-2-Acetolactate => (R)-2,3-Dihydroxy-3-methylbutanoate. (R)-2,3-Dihydroxy-3-methylbutanoate + NADP+ <=> (S)-2-Acetolactate + NADPH + H+ (R04439, EC 1.1.1.86). Catalysed by ketol-acid reductoisomerase: BMNI_I1335.
4) (R)-2,3-Dihydroxy-3-methylbutanoate => 3-Methyl-2-oxobutanoic acid. (R)-2,3-Dihydroxy-3-methylbutanoate <=> 3-Methyl-2-oxobutanoic acid + H2O (R04441, EC 4.2.1.9). Catalysed by dihydroxy-acid dehydratase: BMNI_I0097.
5) 3-Methyl-2-oxobutanoic acid <=> L-Valine. L-Valine + 2-Oxoglutarate <=> 3-Methyl-2-oxobutanoic acid + L-Glutamate (R01214, EC 2.6.1.42). Catalysed by branched-chain amino acid aminotransferase: BMNI_II0622.
6) New starting compound: 2-Oxobutanoate => (S)-2-Aceto-2-hydroxybutanoate. Pyruvate + 2-Oxobutanoate <=> (S)-2-Aceto-2-hydroxybutanoate + CO2 (R08648, EC 2.2.1.6). Catalysed by acetolactate synthase I/II/III large subunit: BMNI_I1344, BMNI_II0886; acetolactate synthase I/III small subunit: BMNI_I1343.
7) (S)-2-Aceto-2-hydroxybutanoate <=> (R)-3-Hydroxy-3-methyl-2-oxopentanoate (R05069, EC 1.1.1.86). Catalysed by ketol-acid reductoisomerase: BMNI_I1335.
8) (R)-3-Hydroxy-3-methyl-2-oxopentanoate => (R)-2,3-Dihydroxy-3-methylpentanoate. (R)-2,3-Dihydroxy-3-methylpentanoate + NADP+ <=> (R)-3-Hydroxy-3-methyl-2-oxopentanoate + NADPH + H+ (R05068, EC 1.1.1.86). Catalysed by ketol-acid reductoisomerase: BMNI_I1335.
9) (R)-2,3-Dihydroxy-3-methylpentanoate => (S)-3-Methyl-2-oxopentanoic acid. (R)-2,3-Dihydroxy-3-methylpentanoate <=> (S)-3-Methyl-2-oxopentanoic acid + H2O (R05070, EC 4.2.1.9). Catalysed by dihydroxy-acid dehydratase: BMNI_I0097.
10) (S)-3-Methyl-2-oxopentanoic acid <=> L-Isoleucine. L-Isoleucine + 2-Oxoglutarate <=> (S)-3-Methyl-2-oxopentanoic acid + L-Glutamate (R02199, EC 2.6.1.42). Catalysed by branched-chain amino acid aminotransferase: BMNI_II0622.

Lysine biosynthesis, succinyl-DAP pathway, aspartate => lysine (module M00016, complete in this genome):
1) L-Aspartate => 4-Phospho-L-aspartate. ATP + L-Aspartate <=> ADP + 4-Phospho-L-aspartate (R00480, EC 2.7.2.4). Catalysed by aspartate kinase: BMNI_I1781.
2) 4-Phospho-L-aspartate => L-Aspartate 4-semialdehyde. L-Aspartate 4-semialdehyde + Orthophosphate + NADP+ <=> 4-Phospho-L-aspartate + NADPH + H+ (R02291, EC 1.2.1.11). Catalysed by aspartate-semialdehyde dehydrogenase: BMNI_II0825.
3) L-Aspartate 4-semialdehyde => (2S,4S)-4-Hydroxy-2,3,4,5-tetrahydrodipicolinate. L-Aspartate 4-semialdehyde + Pyruvate <=> (2S,4S)-4-Hydroxy-2,3,4,5-tetrahydrodipicolinate + H2O (R10147, EC 4.3.3.7). Catalysed by 4-hydroxy-tetrahydrodipicolinate synthase: BMNI_I0648, BMNI_II0369.
4) (2S,4S)-4-Hydroxy-2,3,4,5-tetrahydrodipicolinate => 2,3,4,5-Tetrahydrodipicolinate. 2,3,4,5-Tetrahydrodipicolinate + NAD+ + H2O <=> (2S,4S)-4-Hydroxy-2,3,4,5-tetrahydrodipicolinate + NADH + H+ (R04198, EC 1.17.1.8). Catalysed by 4-hydroxy-tetrahydrodipicolinate reductase: BMNI_II0992. Alternatively: 2,3,4,5-Tetrahydrodipicolinate + NADP+ + H2O <=> (2S,4S)-4-Hydroxy-2,3,4,5-tetrahydrodipicolinate + NADPH + H+ (R04199, EC 1.17.1.8). Catalysed by 4-hydroxy-tetrahydrodipicolinate reductase: BMNI_II0992.
5) 2,3,4,5-Tetrahydrodipicolinate => N-Succinyl-2-L-amino-6-oxoheptanedioate. Succinyl-CoA + 2,3,4,5-Tetrahydrodipicolinate + H2O <=> CoA + N-Succinyl-2-L-amino-6-oxoheptanedioate (R04365, EC 2.3.1.117). Catalysed by 2,3,4,5-tetrahydropyridine-2,6-dicarboxylate N-succinyltransferase: BMNI_II0970.
6) N-Succinyl-2-L-amino-6-oxoheptanedioate => N-Succinyl-LL-2,6-diaminoheptanedioate. N-Succinyl-LL-2,6-diaminoheptanedioate + 2-Oxoglutarate <=> N-Succinyl-2-L-amino-6-oxoheptanedioate + L-Glutamate (R04475, EC 2.6.1.17). Catalysed by acetylornithine/N-succinyldiaminopimelate aminotransferase: BMNI_I0327.
7) N-Succinyl-LL-2,6-diaminoheptanedioate => LL-2,6-Diaminoheptanedioate. N-Succinyl-LL-2,6-diaminoheptanedioate + H2O <=> Succinate + LL-2,6-Diaminoheptanedioate (R02734, EC 3.5.1.18). Catalysed by succinyl-diaminopimelate desuccinylase: BMNI_II0972.
8) LL-2,6-Diaminoheptanedioate <=> meso-2,6-Diaminoheptanedioate (R02735, EC 5.1.1.7). Catalysed by diaminopimelate epimerase: BMNI_I1836.
9) meso-2,6-Diaminoheptanedioate => L-Lysine. meso-2,6-Diaminoheptanedioate <=> L-Lysine + CO2 (R00451, EC 4.1.1.20). Catalysed by diaminopimelate decarboxylase: BMNI_I1887.

Histidine biosynthesis, PRPP => histidine (module M00026, complete in this genome):
1) 5-Phospho-alpha-D-ribose 1-diphosphate => 1-(5-Phospho-D-ribosyl)-ATP. 1-(5-Phospho-D-ribosyl)-ATP + Diphosphate <=> ATP + 5-Phospho-alpha-D-ribose 1-diphosphate (R01071, EC 2.4.2.17). Catalysed by ATP phosphoribosyltransferase: BMNI_II0182; ATP phosphoribosyltransferase regulatory subunit: BMNI_II0181.
2) 1-(5-Phospho-D-ribosyl)-ATP => Phosphoribosyl-AMP. 1-(5-Phospho-D-ribosyl)-ATP + H2O <=> Phosphoribosyl-AMP + Diphosphate (R04035, EC 3.6.1.31). Catalysed by phosphoribosyl-ATP pyrophosphohydrolase: BMNI_I1988.
3) Phosphoribosyl-AMP => 5-(5-Phospho-D-ribosylaminoformimino)-1-(5-phosphoribosyl)-imidazole-4-carboxamide. Phosphoribosyl-AMP + H2O <=> 5-(5-Phospho-D-ribosylaminoformimino)-1-(5-phosphoribosyl)-imidazole-4-carboxamide (R04037, EC 3.5.4.19). Catalysed by phosphoribosyl-AMP cyclohydrolase: BMNI_I1049.
4) 5-(5-Phospho-D-ribosylaminoformimino)-1-(5-phosphoribosyl)-imidazole-4-carboxamide <=> N-(5'-Phospho-D-1'-ribulosylformimino)-5-amino-1-(5''-phospho-D-ribosyl)-4-imidazolecarboxamide (R04640, EC 5.3.1.16). Catalysed by phosphoribosylformimino-5-aminoimidazole carboxamide ribotide isomerase: BMNI_I1986.
5) N-(5'-Phospho-D-1'-ribulosylformimino)-5-amino-1-(5''-phospho-D-ribosyl)-4-imidazolecarboxamide => D-erythro-1-(Imidazol-4-yl)glycerol 3-phosphate. N-(5'-Phospho-D-1'-ribulosylformimino)-5-amino-1-(5''-phospho-D-ribosyl)-4-imidazolecarboxamide + L-Glutamine <=> D-erythro-1-(Imidazol-4-yl)glycerol 3-phosphate + 1-(5'-Phosphoribosyl)-5-amino-4-imidazolecarboxamide + L-Glutamate (R04558, EC 4.3.2.10). Catalysed by imidazole glycerol-phosphate synthase subunit HisF: BMNI_I1987; imidazole glycerol-phosphate synthase subunit HisH: BMNI_I1985.
6) D-erythro-1-(Imidazol-4-yl)glycerol 3-phosphate => 3-(Imidazol-4-yl)-2-oxopropyl phosphate. D-erythro-1-(Imidazol-4-yl)glycerol 3-phosphate <=> 3-(Imidazol-4-yl)-2-oxopropyl phosphate + H2O (R03457, EC 4.2.1.19). Catalysed by imidazoleglycerol-phosphate dehydratase: BMNI_I1983.
7) 3-(Imidazol-4-yl)-2-oxopropyl phosphate => L-Histidinol phosphate. L-Histidinol phosphate + 2-Oxoglutarate <=> 3-(Imidazol-4-yl)-2-oxopropyl phosphate + L-Glutamate (R03243, EC 2.6.1.9). Catalysed by histidinol-phosphate aminotransferase: BMNI_I0638, BMNI_I1891.
8) L-Histidinol phosphate => L-Histidinol. L-Histidinol phosphate + H2O <=> L-Histidinol + Orthophosphate (R03013, EC 3.1.3.15). Catalysed by histidinol-phosphatase: BMNI_II0046.
9) L-Histidinol => L-Histidinal. L-Histidinol + NAD+ <=> L-Histidinal + NADH + H+ (R03012, EC 1.1.1.23). Catalysed by histidinol dehydrogenase: BMNI_I0281.
10) L-Histidinal => L-Histidine. L-Histidinal + H2O + NAD+ <=> L-Histidine + NADH + H+ (R01163, EC 1.1.1.23). Catalysed by histidinol dehydrogenase: BMNI_I0281.

Shikimate pathway, phosphoenolpyruvate + erythrose-4P => chorismate (module M00022, complete in this genome):
1) Phosphoenolpyruvate + D-Erythrose 4-phosphate => 2-Dehydro-3-deoxy-D-arabino-heptonate 7-phosphate. Phosphoenolpyruvate + D-Erythrose 4-phosphate + H2O <=> 2-Dehydro-3-deoxy-D-arabino-heptonate 7-phosphate + Orthophosphate (R01826, EC 2.5.1.54). Catalysed by 3-deoxy-7-phosphoheptulonate synthase: BMNI_I0989.
2) 2-Dehydro-3-deoxy-D-arabino-heptonate 7-phosphate => 3-Dehydroquinate. 2-Dehydro-3-deoxy-D-arabino-heptonate 7-phosphate <=> 3-Dehydroquinate + Orthophosphate (R03083, EC 4.2.3.4). Catalysed by 3-dehydroquinate synthase: BMNI_I1927.
3) 3-Dehydroquinate => 3-Dehydroshikimate. 3-Dehydroquinate <=> 3-Dehydroshikimate + H2O (R03084, EC 4.2.1.10). Catalysed by 3-dehydroquinate dehydratase II: BMNI_I0896.
4) 3-Dehydroshikimate => Shikimate. Shikimate + NADP+ <=> 3-Dehydroshikimate + NADPH + H+ (R02413, EC 1.1.1.25). Catalysed by shikimate dehydrogenase: BMNI_I1970.
5) Shikimate => Shikimate 3-phosphate. ATP + Shikimate <=> ADP + Shikimate 3-phosphate (R02412, EC 2.7.1.71). Catalysed by shikimate kinase: BMNI_I1928.
6) Shikimate 3-phosphate => 5-O-(1-Carboxyvinyl)-3-phosphoshikimate. Phosphoenolpyruvate + Shikimate 3-phosphate <=> Orthophosphate + 5-O-(1-Carboxyvinyl)-3-phosphoshikimate (R03460, EC 2.5.1.19). Catalysed by 3-phosphoshikimate 1-carboxyvinyltransferase: BMNI_I0025.
7) 5-O-(1-Carboxyvinyl)-3-phosphoshikimate => Chorismate. 5-O-(1-Carboxyvinyl)-3-phosphoshikimate <=> Chorismate + Orthophosphate (R01714, EC 4.2.3.5). Catalysed by chorismate synthase: BMNI_I0441.

Tryptophan biosynthesis, chorismate => tryptophan (module M00023, complete in this genome):
1) Chorismate => Anthranilate. Chorismate + Ammonia <=> Anthranilate + Pyruvate + H2O (R00985, EC 4.1.3.27). Catalysed by anthranilate synthase: BMNI_I1512. Alternatively: Chorismate + L-Glutamine <=> Anthranilate + Pyruvate + L-Glutamate (R00986, EC 4.1.3.27). Catalysed by anthranilate synthase: BMNI_I1512.
2) Anthranilate => N-(5-Phospho-D-ribosyl)anthranilate. N-(5-Phospho-D-ribosyl)anthranilate + Diphosphate <=> Anthranilate + 5-Phospho-alpha-D-ribose 1-diphosphate (R01073, EC 2.4.2.18). Catalysed by anthranilate phosphoribosyltransferase: BMNI_I1110.
3) N-(5-Phospho-D-ribosyl)anthranilate <=> 1-(2-Carboxyphenylamino)-1-deoxy-D-ribulose 5-phosphate (R03509, EC 5.3.1.24). Catalysed by phosphoribosylanthranilate isomerase: BMNI_I2009.
4) 1-(2-Carboxyphenylamino)-1-deoxy-D-ribulose 5-phosphate => Indoleglycerol phosphate. 1-(2-Carboxyphenylamino)-1-deoxy-D-ribulose 5-phosphate <=> Indoleglycerol phosphate + CO2 + H2O (R03508, EC 4.1.1.48). Catalysed by indole-3-glycerol phosphate synthase: BMNI_I1111.
5) Indoleglycerol phosphate => L-Tryptophan. L-Serine + Indoleglycerol phosphate <=> L-Tryptophan + D-Glyceraldehyde 3-phosphate + H2O (R02722, EC 4.2.1.20). Catalysed by tryptophan synthase alpha chain: BMNI_I2006; tryptophan synthase beta chain: BMNI_I2008.

Glycolysis, core module involving three-carbon compounds (module M00002, complete in this genome):
1) Glycerone phosphate <=> D-Glyceraldehyde 3-phosphate. D-Glyceraldehyde 3-phosphate <=> Glycerone phosphate (R01015, EC 5.3.1.1). Catalysed by triosephosphate isomerase (TIM): BMNI_I1108.
2) D-Glyceraldehyde 3-phosphate <=> 3-Phospho-D-glyceroyl phosphate. D-Glyceraldehyde 3-phosphate + Orthophosphate + NAD+ <=> 3-Phospho-D-glyceroyl phosphate + NADH + H+ (R01061, EC 1.2.1.12). Catalysed by glyceraldehyde 3-phosphate dehydrogenase (phosphorylating): BMNI_I1660.
3) 3-Phospho-D-glyceroyl phosphate <=> 3-Phospho-D-glycerate. ATP + 3-Phospho-D-glycerate <=> ADP + 3-Phospho-D-glyceroyl phosphate (R01512, EC 2.7.2.3). Catalysed by phosphoglycerate kinase: BMNI_I1661.
4) 3-Phospho-D-glycerate <=> 2-Phospho-D-glycerate. 2-Phospho-D-glycerate <=> 3-Phospho-D-glycerate (R01518, EC 5.4.2.11). Catalysed by 2,3-bisphosphoglycerate-dependent phosphoglycerate mutase: BMNI_II0993.
5) 2-Phospho-D-glycerate <=> Phosphoenolpyruvate. 2-Phospho-D-glycerate <=> Phosphoenolpyruvate + H2O (R00658, EC 4.2.1.11). Catalysed by enolase 1/2/3: BMNI_I1103.
6) Phosphoenolpyruvate => Pyruvate. ATP + Pyruvate <=> ADP + Phosphoenolpyruvate (R00200, EC 2.7.1.40). Catalysed by pyruvate kinase: BMNI_I1678.

Threonine biosynthesis, aspartate => homoserine => threonine (module M00018, complete in this genome):
1) L-Aspartate => 4-Phospho-L-aspartate. Reaction R00480 (BMNI_I1781), as in step 1 of module M00016.
2) 4-Phospho-L-aspartate => L-Aspartate 4-semialdehyde. Reaction R02291 (BMNI_II0825), as in step 2 of module M00016.
3) L-Aspartate 4-semialdehyde => L-Homoserine. L-Homoserine + NAD+ <=> L-Aspartate 4-semialdehyde + NADH + H+ (R01773, EC 1.1.1.3). Catalysed by homoserine dehydrogenase: BMNI_I1236. Alternatively: L-Homoserine + NADP+ <=> L-Aspartate 4-semialdehyde + NADPH + H+ (R01775, EC 1.1.1.3). Catalysed by homoserine dehydrogenase: BMNI_I1236.
4) L-Homoserine => O-Phospho-L-homoserine. ATP + L-Homoserine <=> ADP + O-Phospho-L-homoserine (R01771, EC 2.7.1.39). Catalysed by homoserine kinase type II: BMNI_I0488.
5) O-Phospho-L-homoserine => L-Threonine. O-Phospho-L-homoserine + H2O <=> L-Threonine + Orthophosphate (R01466, EC 4.2.3.1). Catalysed by threonine synthase: BMNI_I0496.

Ornithine biosynthesis, glutamate => ornithine (module M00028, complete in this genome):
1) L-Glutamate => N-Acetyl-L-glutamate. Acetyl-CoA + L-Glutamate <=> CoA + N-Acetyl-L-glutamate (R00259, EC 2.3.1.1). Catalysed by glutamate N-acetyltransferase / amino-acid N-acetyltransferase: BMNI_I1845.
2) N-Acetyl-L-glutamate => N-Acetyl-L-glutamate 5-phosphate. ATP + N-Acetyl-L-glutamate <=> ADP + N-Acetyl-L-glutamate 5-phosphate (R02649, EC 2.7.2.8). Catalysed by acetylglutamate kinase: BMNI_II0967.
3) N-Acetyl-L-glutamate 5-phosphate => N-Acetyl-L-glutamate 5-semialdehyde. N-Acetyl-L-glutamate 5-semialdehyde + Orthophosphate + NADP+ <=> N-Acetyl-L-glutamate 5-phosphate + NADPH + H+ (R03443, EC 1.2.1.38). Catalysed by N-acetyl-gamma-glutamyl-phosphate reductase: BMNI_I0780.
4) N-Acetyl-L-glutamate 5-semialdehyde => N-Acetylornithine. N-Acetylornithine + 2-Oxoglutarate <=> N-Acetyl-L-glutamate 5-semialdehyde + L-Glutamate (R02283, EC 2.6.1.11). Catalysed by acetylornithine/N-succinyldiaminopimelate aminotransferase: BMNI_I0327.
5) N-Acetylornithine => L-Ornithine. N-Acetylornithine + L-Glutamate <=> L-Ornithine + N-Acetyl-L-glutamate (R02282, EC 2.3.1.35). Catalysed by glutamate N-acetyltransferase / amino-acid N-acetyltransferase: BMNI_I1845.

Pentose phosphate pathway, non-oxidative phase, fructose-6P => ribose-5P (module M00007, complete in this genome):
1) D-Fructose 6-phosphate + D-Glyceraldehyde 3-phosphate <=> D-Erythrose 4-phosphate + D-Xylulose 5-phosphate (R01067, EC 2.2.1.1). Catalysed by transketolase: BMNI_I1659.
2) D-Erythrose 4-phosphate + D-Fructose 6-phosphate <=> Sedoheptulose 7-phosphate + D-Glyceraldehyde 3-phosphate. Sedoheptulose 7-phosphate + D-Glyceraldehyde 3-phosphate <=> D-Erythrose 4-phosphate + D-Fructose 6-phosphate (R08575, EC 2.2.1.2). Catalysed by transaldolase: BMNI_I1727.
3) Sedoheptulose 7-phosphate + D-Glyceraldehyde 3-phosphate <=> D-Ribose 5-phosphate + D-Xylulose 5-phosphate (R01641, EC 2.2.1.1). Catalysed by transketolase: BMNI_I1659.
4) D-Xylulose 5-phosphate <=> D-Ribulose 5-phosphate. D-Ribulose 5-phosphate <=> D-Xylulose 5-phosphate (R01529, EC 5.1.3.1). Catalysed by ribulose-phosphate 3-epimerase: BMNI_I0836.
5) D-Ribulose 5-phosphate <=> D-Ribose 5-phosphate. D-Ribose 5-phosphate <=> D-Ribulose 5-phosphate (R01056, EC 5.3.1.6). Catalysed by ribose 5-phosphate isomerase A: BMNI_I0986.

Serine biosynthesis, glycerate-3P => serine (module M00020, complete in this genome):
1) 3-Phospho-D-glycerate <=> 3-Phosphonooxypyruvate. 3-Phospho-D-glycerate + NAD+ <=> 3-Phosphonooxypyruvate + NADH + H+ (R01513, EC 1.1.1.95). Catalysed by D-3-phosphoglycerate dehydrogenase / 2-oxoglutarate reductase: BMNI_I1621, BMNI_II0422.
2) 3-Phosphonooxypyruvate <=> O-Phospho-L-serine. O-Phospho-L-serine + 2-Oxoglutarate <=> 3-Phosphonooxypyruvate + L-Glutamate (R04173, EC 2.6.1.52). Catalysed by phosphoserine aminotransferase: BMNI_I1622.
3) O-Phospho-L-serine => L-Serine. O-Phospho-L-serine + H2O <=> L-Serine + Orthophosphate (R00582, EC 3.1.3.3). Catalysed by phosphoserine phosphatase: BMNI_I1346.

Citrate cycle, first carbon oxidation, oxaloacetate => 2-oxoglutarate (module M00010, complete in this genome):
1) Oxaloacetate + Acetyl-CoA => Citrate. Citrate + CoA <=> Acetyl-CoA + H2O + Oxaloacetate (R00351, EC 2.3.3.1). Catalysed by citrate synthase: BMNI_I1118.
2) Citrate => Isocitrate. Citrate <=> cis-Aconitate + H2O (R01325, EC 4.2.1.3). Catalysed by aconitate hydratase: BMNI_I0091. Then: Isocitrate <=> cis-Aconitate + H2O (R01900, EC 4.2.1.3). Catalysed by aconitate hydratase: BMNI_I0091. Alternatively: Citrate <=> Isocitrate (R01324, EC 4.2.1.3). Catalysed by aconitate hydratase: BMNI_I0091.
3) Isocitrate => 2-Oxoglutarate. Isocitrate + NADP+ <=> Oxalosuccinate + NADPH + H+ (R01899, EC 1.1.1.42). Catalysed by isocitrate dehydrogenase: BMNI_I1166. Then: Oxalosuccinate <=> 2-Oxoglutarate + CO2 (R00268, EC 1.1.1.42). Catalysed by isocitrate dehydrogenase: BMNI_I1166. Alternatively: Isocitrate + NADP+ <=> 2-Oxoglutarate + CO2 + NADPH + H+ (R00267, EC 1.1.1.42). Catalysed by isocitrate dehydrogenase: BMNI_I1166.

Proline biosynthesis, glutamate => proline (module M00015, complete in this genome):
1) L-Glutamate => L-Glutamyl 5-phosphate. ATP + L-Glutamate <=> ADP + L-Glutamyl 5-phosphate (R00239, EC 2.7.2.11). Catalysed by glutamate 5-kinase: BMNI_I1764.
2) L-Glutamyl 5-phosphate => L-Glutamate 5-semialdehyde. L-Glutamate 5-semialdehyde + Orthophosphate + NADP+ <=> L-Glutamyl 5-phosphate + NADPH + H+ (R03313, EC 1.2.1.41). Catalysed by glutamate-5-semialdehyde dehydrogenase: BMNI_I1763.
3) L-Glutamate 5-semialdehyde => (S)-1-Pyrroline-5-carboxylate. L-Glutamate 5-semialdehyde <=> (S)-1-Pyrroline-5-carboxylate + H2O (R03314). Non-enzymatic.
4) (S)-1-Pyrroline-5-carboxylate => L-Proline. L-Proline + NADP+ <=> (S)-1-Pyrroline-5-carboxylate + NADPH + H+ (R01251, EC 1.5.1.2). Catalysed by pyrroline-5-carboxylate reductase: BMNI_II0726.

Arginine biosynthesis, ornithine => arginine (module M00844, complete in this genome):
1) Carbamoyl phosphate + L-Ornithine => L-Citrulline. Carbamoyl phosphate + L-Ornithine <=> Orthophosphate + L-Citrulline (R01398, EC 2.1.3.3). Catalysed by ornithine carbamoyltransferase: BMNI_I0328.
2) L-Citrulline + L-Aspartate => N-(L-Arginino)succinate. ATP + L-Citrulline + L-Aspartate <=> AMP + Diphosphate + N-(L-Arginino)succinate (R01954, EC 6.3.4.5). Catalysed by argininosuccinate synthase: BMNI_I0073.
3) N-(L-Arginino)succinate => L-Arginine + Fumarate. N-(L-Arginino)succinate <=> Fumarate + L-Arginine (R01086, EC 4.3.2.1). Catalysed by argininosuccinate lyase: BMNI_I1885.

Cysteine biosynthesis, serine => cysteine (module M00021, complete in this genome):
1) L-Serine => O-Acetyl-L-serine. L-Serine + Acetyl-CoA <=> O-Acetyl-L-serine + CoA (R00586, EC 2.3.1.30). Catalysed by serine O-acetyltransferase: BMNI_I1225.
2) O-Acetyl-L-serine + Hydrogen sulfide => L-Cysteine. O-Acetyl-L-serine + Hydrogen sulfide <=> L-Cysteine + Acetate (R00897, EC 2.5.1.47). Catalysed by cysteine synthase: BMNI_I1026, BMNI_I1871.

Methionine biosynthesis, aspartate => homoserine => methionine (module M00017, partly present):
1) L-Aspartate => 4-Phospho-L-aspartate. Reaction R00480 (BMNI_I1781), as in step 1 of module M00016.
2) 4-Phospho-L-aspartate => L-Aspartate 4-semialdehyde. Reaction R02291 (BMNI_II0825), as in step 2 of module M00016.
3) L-Aspartate 4-semialdehyde => L-Homoserine. Reaction R01773 (BMNI_I1236), as in step 3 of module M00018. Alternatively: Reaction R01775 (BMNI_I1236), as in step 3 of module M00018.
4) L-Homoserine => O-Succinyl-L-homoserine. Succinyl-CoA + L-Homoserine <=> CoA + O-Succinyl-L-homoserine (R01777, EC 2.3.1.46). Catalysed by homoserine O-succinyltransferase/O-acetyltransferase: BMNI_II0455.
5) O-Succinyl-L-homoserine => L-Cystathionine. Reaction R03260. No gene is listed for this step.
6) From the product of step 3: L-Homoserine => O-Phospho-L-homoserine. Reaction R01771 (BMNI_I0488), as in step 4 of module M00018.
7) O-Phospho-L-homoserine => L-Cystathionine. Reaction R13363. No gene is listed for this step.
8) L-Cystathionine => L-Homocysteine. L-Cystathionine + H2O <=> L-Homocysteine + Ammonia + Pyruvate (R01286, EC 4.4.1.13). Catalysed by cysteine-S-conjugate beta-lyase: BMNI_I0737.
9) L-Homocysteine => L-Methionine. 5-Methyltetrahydrofolate + L-Homocysteine <=> Tetrahydrofolate + L-Methionine (R00946, EC 2.1.1.13). Catalysed by 5-methyltetrahydrofolate--homocysteine methyltransferase: BMNI_I0187.

Phenylalanine biosynthesis, chorismate => phenylpyruvate => phenylalanine (module M00024, partly present):
1) Chorismate <=> Prephenate (R01715, EC 5.4.99.5). Catalysed by chorismate mutase: BMNI_I1745.
2) Prephenate => Phenylpyruvate. Prephenate <=> Phenylpyruvate + H2O + CO2 (R01373, EC 4.2.1.51). Catalysed by prephenate dehydratase: BMNI_I0036.
3) Phenylpyruvate => L-Phenylalanine. L-Phenylalanine + 2-Oxoglutarate <=> Phenylpyruvate + L-Glutamate (R00694, EC 2.6.1.1, 2.6.1.9). Catalysed by aspartate aminotransferase: BMNI_I1443; histidinol-phosphate aminotransferase: BMNI_I0638, BMNI_I1891.

Isoleucine biosynthesis, pyruvate => 2-oxobutanoate (module M00535, partly present):
1) Pyruvate => (R)-2-Methylmalate. Reaction R07399. No gene is listed for this step.
2) (R)-2-Methylmalate => 2-Methylmaleate. (R)-2-Methylmalate <=> 2-Methylmaleate + H2O (R03896, EC 4.2.1.35). Catalysed by 3-isopropylmalate/(R)-2-methylmalate dehydratase large subunit: BMNI_I1812; 3-isopropylmalate/(R)-2-methylmalate dehydratase small subunit: BMNI_II0821.
3) 2-Methylmaleate => D-erythro-3-Methylmalate. 2-Methylmaleate + H2O <=> D-erythro-3-Methylmalate (R03898, EC 4.2.1.35). Catalysed by 3-isopropylmalate/(R)-2-methylmalate dehydratase large subunit: BMNI_I1812; 3-isopropylmalate/(R)-2-methylmalate dehydratase small subunit: BMNI_II0821.
4) D-erythro-3-Methylmalate => 2-Oxobutanoate. 2-Oxobutanoate + CO2 + NADH + H+ <=> D-erythro-3-Methylmalate + NAD+ (R00994, EC 1.1.1.85). Catalysed by 3-isopropylmalate dehydrogenase: BMNI_II0829.

Further reactions:
- L-Threonine => 2-Oxobutanoate. L-Threonine <=> 2-Oxobutanoate + Ammonia (R00996, EC 4.3.1.19). Catalysed by threonine dehydratase: BMNI_I1024.
- L-Methionine => S-Adenosyl-L-methionine. Orthophosphate + Diphosphate + S-Adenosyl-L-methionine <=> ATP + L-Methionine + H2O (R00177, EC 2.5.1.6). Catalysed by S-adenosylmethionine synthetase: BMNI_I2056.
- S-Adenosyl-L-homocysteine => S-Ribosyl-L-homocysteine. S-Adenosyl-L-homocysteine + H2O <=> S-Ribosyl-L-homocysteine + Adenine (R00194, EC 3.2.2.9). Catalysed by adenosylhomocysteine nucleosidase: BMNI_II0342.
- L-Arginine => L-Ornithine + Urea. L-Arginine + H2O <=> L-Ornithine + Urea (R00551, EC 3.5.3.1). Catalysed by arginase: BMNI_II0837.
- D-Fructose 1,6-bisphosphate <=> D-Glyceraldehyde 3-phosphate. D-Fructose 1,6-bisphosphate <=> Glycerone phosphate + D-Glyceraldehyde 3-phosphate (R01068, EC 4.1.2.13). Catalysed by fructose-bisphosphate aldolase, class II: BMNI_II0811.
- Prephenate => 3-(4-Hydroxyphenyl)pyruvate. Prephenate + NAD+ <=> 3-(4-Hydroxyphenyl)pyruvate + CO2 + NADH + H+ (R01728, EC 1.3.1.12). Catalysed by cyclohexadieny/prephenate dehydrogenase: BMNI_I1892.
- 3-(4-Hydroxyphenyl)pyruvate => L-Tyrosine. L-Tyrosine + 2-Oxoglutarate <=> 3-(4-Hydroxyphenyl)pyruvate + L-Glutamate (R00734, EC 2.6.1.1, 2.6.1.9). Catalysed by aspartate aminotransferase: BMNI_I1443; histidinol-phosphate aminotransferase: BMNI_I0638, BMNI_I1891.
- L-Arogenate => L-Tyrosine. L-Arogenate + NAD+ <=> L-Tyrosine + CO2 + NADH + H+ (R00732, EC 1.3.1.43). Catalysed by cyclohexadieny/prephenate dehydrogenase: BMNI_I1892.
- L-Arogenate => L-Phenylalanine. L-Arogenate <=> L-Phenylalanine + H2O + CO2 (R00691, EC 4.2.1.51). Catalysed by prephenate dehydratase: BMNI_I0036.
- D-Ribose 5-phosphate => 5-Phospho-alpha-D-ribose 1-diphosphate. ATP + D-Ribose 5-phosphate <=> AMP + 5-Phospho-alpha-D-ribose 1-diphosphate (R01049, EC 2.7.6.1). Catalysed by ribose-phosphate pyrophosphokinase: BMNI_I1478.
- Pyruvate => Oxaloacetate. ATP + Pyruvate + HCO3- <=> ADP + Orthophosphate + Oxaloacetate (R00344, EC 6.4.1.1). Catalysed by pyruvate carboxylase: BMNI_I1706.
- 3-Methyl-2-oxobutanoic acid => alpha-Isopropylmalate. alpha-Isopropylmalate + CoA <=> Acetyl-CoA + 3-Methyl-2-oxobutanoic acid + H2O (R01213, EC 2.3.3.13). Catalysed by 2-isopropylmalate synthase: BMNI_I0676, BMNI_I1510.
- alpha-Isopropylmalate => (2R,3S)-3-Isopropylmalate. (2R,3S)-3-Isopropylmalate <=> alpha-Isopropylmalate (R10170, EC 4.2.1.33). Catalysed by 3-isopropylmalate/(R)-2-methylmalate dehydratase large subunit: BMNI_I1812; 3-isopropylmalate/(R)-2-methylmalate dehydratase small subunit: BMNI_II0821.
- (2R,3S)-3-Isopropylmalate => 4-Methyl-2-oxopentanoate. (2R,3S)-3-Isopropylmalate + NAD+ <=> 4-Methyl-2-oxopentanoate + CO2 + NADH + H+ (R10052, EC 1.1.1.85). Catalysed by 3-isopropylmalate dehydrogenase: BMNI_II0829.
- L-Aspartate <=> Oxaloacetate. L-Aspartate + 2-Oxoglutarate <=> Oxaloacetate + L-Glutamate (R00355, EC 2.6.1.1). Catalysed by aspartate aminotransferase: BMNI_I1443.
- L-Glutamate => L-Glutamine. ATP + L-Glutamate + Ammonia <=> ADP + Orthophosphate + L-Glutamine (R00253, EC 6.3.1.2). Catalysed by glutamine synthetase: BMNI_I0981, BMNI_II0681, BMNI_II0712.
- L-Glutamine => L-Glutamate. 2 L-Glutamate + NADP+ <=> L-Glutamine + 2-Oxoglutarate + NADPH + H+ (R00114, EC 1.4.1.13). Catalysed by glutamate synthase (NADPH) large chain: BMNI_II0051; glutamate synthase (NADPH) small chain: BMNI_II0052.
- L-Threonine <=> Glycine. L-Threonine <=> Glycine + Acetaldehyde (R00751, EC 4.1.2.48). Catalysed by threonine aldolase: BMNI_II0050.
- Glycine <=> L-Serine. 5,10-Methylenetetrahydrofolate + Glycine + H2O <=> Tetrahydrofolate + L-Serine (R00945, EC 2.1.2.1). Catalysed by glycine hydroxymethyltransferase: BMNI_I0760.
- L-Serine => Pyruvate. L-Serine <=> Pyruvate + Ammonia (R00220, EC 4.3.1.17, 4.3.1.19). Catalysed by L-serine dehydratase: BMNI_I1143; threonine dehydratase: BMNI_I1024.
- L-Ornithine => L-Proline. L-Ornithine <=> L-Proline + Ammonia (R00671, EC 4.3.1.12). Catalysed by ornithine cyclodeaminase: BMNI_II0836.
- (S)-1-Pyrroline-5-carboxylate => L-Proline. L-Proline + NAD+ <=> (S)-1-Pyrroline-5-carboxylate + NADH + H+ (R01248, EC 1.5.1.2). Catalysed by pyrroline-5-carboxylate reductase: BMNI_II0726.
- O-Phospho-L-serine => L-Cysteine. O-Phospho-L-serine + Hydrogen sulfide <=> L-Cysteine + Orthophosphate (R07274, EC 2.5.1.47). Catalysed by cysteine synthase: BMNI_I1026, BMNI_I1871.
- L-Histidinol => L-Histidine. L-Histidinol + 2 NAD+ + H2O <=> L-Histidine + 2 NADH + 2 H+ (R01158, EC 1.1.1.23). Catalysed by histidinol dehydrogenase: BMNI_I0281.
- L-Leucine <=> 4-Methyl-2-oxopentanoate. L-Leucine + 2-Oxoglutarate <=> 4-Methyl-2-oxopentanoate + L-Glutamate (R01090, EC 2.6.1.42). Catalysed by branched-chain amino acid aminotransferase: BMNI_II0622.

Modules complete in this genome:
- Valine/isoleucine biosynthesis, pyruvate => valine / 2-oxobutanoate => isoleucine (M00019)
- Serine biosynthesis, glycerate-3P => serine (M00020)
- Cysteine biosynthesis, serine => cysteine (M00021)
- Shikimate pathway, phosphoenolpyruvate + erythrose-4P => chorismate (M00022)
- Tryptophan biosynthesis, chorismate => tryptophan (M00023)
- Histidine biosynthesis, PRPP => histidine (M00026)
- Ornithine biosynthesis, glutamate => ornithine (M00028)
- Citrate cycle, first carbon oxidation, oxaloacetate => 2-oxoglutarate (M00010)
- Glycolysis, core module involving three-carbon compounds (M00002)
- PRPP biosynthesis, ribose-5P => PRPP (M00005)
- Pentose phosphate pathway, non-oxidative phase, fructose-6P => ribose-5P (M00007)
- Proline biosynthesis, glutamate => proline (M00015)
- Lysine biosynthesis, succinyl-DAP pathway, aspartate => lysine (M00016)
- Threonine biosynthesis, aspartate => homoserine => threonine (M00018)
- Isoleucine biosynthesis, threonine => 2-oxobutanoate => isoleucine (M00570)
- Leucine biosynthesis, 2-oxoisovalerate => 2-oxoisocaproate (M00432)
- Arginine biosynthesis, ornithine => arginine (M00844)
